target_model_Cluster23_nrps_ladderane (kaist-sbml/gem): Steroid hormone biosynthesis
Organism: an organism or community that the file does not name
9 reactions and 2 genes.

1. 11-Deoxycortisol delta5-delat4-isomerase; (R04849)
   11-deoxycortisol + NADH + H+ ⇌ NAD+ + 17alpha,21-Dihydroxypregnenolone  (cytoplasm)
   Genes: SVEN_RS22650

2. 21-Hydroxypregnenolone:NAD+ 3-oxidoreductase (R04163)
   H+ + NADH + 11-deoxycorticosterone ⇌ NAD+ + 21-Hydroxypregnenolone  (cytoplasm)
   Genes: SVEN_RS22650

3. 17alpha-Hydroxypregnenolone:NAD+ 3-oxidoreductase (R03327)
   17alpha-hydroxyprogesterone + NADH + H+ ⇌ NAD+ + 17alpha-hydroxypregnenolone  (cytoplasm)
   Genes: SVEN_RS22650

4. Estrone 3-sulfate sulfohydrolase (R03980)
   H+ + Sulfate + Estrone cytosol ⇌ estrone 3-sulfate + H2O  (cytoplasm)
   Genes: SVEN_RS02975

5. 3beta-Hydroxyandrost-5-en-17-one:NAD+ 3-oxidoreductase/delta5-delta-4 isomerase (R01837)
   androstenedione + NADH + H+ ⇌ NAD+ + dehydroepiandrosterone  (cytoplasm)
   Genes: SVEN_RS22650

6. Pregnenolone:NAD+ 3-oxidoreductase (R02216)
   H+ + NADH + progesterone ⇌ NAD+ + pregnenolone  (cytoplasm)
   Genes: SVEN_RS22650

7. 16alpha-Hydroxyandrost-4-ene-3,17-dione delta5-delat4-isomerase; (R04678)
   H+ + 16alpha-Hydroxyandrost-4-ene-3,17-dione + NADH ⇌ NAD+ + 16alpha-Hydroxydehydroepiandrosterone  (cytoplasm)
   Genes: SVEN_RS22650

8. Cortisol delta5-delat4-isomerase; (R02840)
   H+ + cortisol + NADH ⇌ NAD+ + 11beta,17alpha,21-Trihydroxypregnenolone  (cytoplasm)
   Genes: SVEN_RS22650

9. Testosterone delta5-delat4-isomerase; (R02499)
   H+ + NADH + testosterone ⇌ NAD+ + Androstenediol  (cytoplasm)
   Genes: SVEN_RS22650